A KEGG organism pathway
Organism: Halomonas sp. KO116 (Prokaryotes > Bacteria > other Gammaproteobacteria > Halomonas)
Genes are placed on KEGG's reference pathway by orthology. The organism may not use every step.

Reaction sequence 1:
1. Nitrate => Nitrite. Nitrite + Acceptor + H2O <=> Nitrate + Reduced acceptor (R00798, EC 1.7.99.-). Catalysed by nitrate reductase / nitrite oxidoreductase, alpha subunit: KO116_02326; nitrate reductase / nitrite oxidoreductase, beta subunit: KO116_02325; nitrate reductase gamma subunit: KO116_02323. Alternatively: Nitrate + Hydroquinone <=> Nitrite + Quinone + H2O (R09497, EC 1.7.5.1). Catalysed by nitrate reductase / nitrite oxidoreductase, alpha subunit: KO116_02326; nitrate reductase / nitrite oxidoreductase, beta subunit: KO116_02325; nitrate reductase gamma subunit: KO116_02323.
2. Nitrite => Ammonia. Ammonia + 3 NAD+ + 2 H2O <=> Nitrite + 3 NADH + 3 H+ (R00787, EC 1.7.1.15, 1.7.1.4). Catalysed by nitrite reductase (NADH) large subunit: KO116_03357; nitrite reductase (NADH) small subunit: KO116_03358; nitrite reductase [NAD(P)H] large subunit: KO116_03356.

Name of this pathway: Nitrogen cycle - Halomonas sp. KO116
KEGG pathway hak01310
Class: Pathway map

Modules complete in this genome:
  Dissimilatory nitrate reduction, nitrate => ammonia (M00530)
